Glycerophospholipid metabolism in Lactobacillus delbrueckii subsp. delbrueckii DSM 20074 = JCM 1012
Subsystem of Lactobacillus delbrueckii subsp. delbrueckii DSM 20074 = JCM 1012 (Tjmoutinho/Lactobacillus), a genome-scale metabolic model of Lactobacillus delbrueckii subsp. delbrueckii DSM 20074 = JCM 1012. It holds 9 reactions and 10 genes.
The model file names no subsystems; reactions are grouped by the subsystem or pathway that their identifiers have in BiGG, VMH, KEGG or MetaCyc, so a group may be only a fragment of its pathway.

1. sn-Glycero-3-phosphocholine glycerophosphohydrolase (rxn00758_c), EC 3.1.4.2, 3.1.4.46
   H2O + Glycerophosphocholine -> H+ + Glycerol-3-phosphate + Choline  (cytosol)
   Genes: 1423823_._3_._peg_._1109

2. sn-Glycerol-3-phosphate:NADP+ 2-oxidoreductase (rxn00612_c), EC 1.1.1.94
   NADP + Glycerol-3-phosphate <-> NADPH + H+ + Glycerone-phosphate  (cytosol)
   Genes: (1423823_._3_._peg_._251 or 1423823_._3_._peg_._937) or (1423823_._3_._peg_._251 or 1423823_._3_._peg_._937)

3. sn-Glycerol-3-phosphate:NAD+ 2-oxidoreductase (rxn00611_c), EC 1.1.1.8, 1.1.1.94
   NAD + Glycerol-3-phosphate <-> NADH + H+ + Glycerone-phosphate  (cytosol)
   Genes: (1423823_._3_._peg_._251 or 1423823_._3_._peg_._937) or (1423823_._3_._peg_._251 or 1423823_._3_._peg_._937)

4. Acyl-CoA:glycerone-phosphate O-acyltransferase (rxn05919_c), EC 2.3.1.42
   Glycerone-phosphate + Acyl-CoA <-> CoA + Acylglycerone phosphate  (cytosol)
   Genes: 1423823_._3_._peg_._806 or 1423823_._3_._peg_._807 or 1423823_._3_._peg_._808

5. sn-Glycero-3-phosphoethanolamine glycerophosphohydrolase (rxn01073_c), EC 3.1.4.2, 3.1.4.46
   H2O + Glycerophosphoethanolamine <-> H+ + Glycerol-3-phosphate + Aminoethanol  (cytosol)
   Genes: 1423823_._3_._peg_._1109

6. CTP:sn-glycerol-3-phosphate cytidylyltransferase (rxn00621_c), EC 2.7.7.39
   CTP + Glycerol-3-phosphate <-> PPi + CDPglycerol  (cytosol)
   Genes: 1423823_._3_._peg_._980

7. ethanolamine ammonia-lyase (acetaldehyde-forming) (rxn00539_c), EC 4.3.1.7
   Aminoethanol <-> NH3 + Acetaldehyde  (cytosol)
   Genes: 1423823_._3_._peg_._1115

8. ATP:choline phosphotransferase (rxn00751_c), EC 2.7.1.32
   ATP + Choline <-> ADP + H+ + Phosphocholine  (cytosol)
   Genes: 1423823_._3_._peg_._1232

9. CTP:ethanolamine-phosphate cytidylyltransferase (rxn01479_c), EC 2.7.7.14
   CTP + Phosphoethanolamine <-> PPi + CDPethanolamine  (cytosol)
   Genes: 1423823_._3_._peg_._1490

Genes: 1423823_._3_._peg_._1115, 1423823_._3_._peg_._251, 1423823_._3_._peg_._937, 1423823_._3_._peg_._1109, 1423823_._3_._peg_._1490, 1423823_._3_._peg_._1232, 1423823_._3_._peg_._806, 1423823_._3_._peg_._807, 1423823_._3_._peg_._808, 1423823_._3_._peg_._980